One subsystem of SRR22360828_bin.6 (ParkinsonLab/Chicken_microbiome), a genome-scale metabolic model of an organism or community that the file does not name: 39 reactions and 2 genes.

1. Dodecanoyl-[acyl-carrier protein]:malonyl-CoA C-acyltransferase(decarboxylating, oxoacyl- and enoyl-reducing), EC 1.3.1.9
   H+ + NADH + (2E)-Dodecenoyl-[acp] => NAD + Dodecanoyl-ACP  (cytosol)
   Genes: k141_36052_391_1158

2. (3R)-3-Hydroxybutanoyl-[acyl-carrier-protein] hydro-lyase, EC 4.2.1.59, 4.2.1.58, 4.2.1.60, 4.2.1.61
   (R)-3-Hydroxybutanoyl-[acyl-carrier protein] => H2O + But-2-enoyl-[acyl-carrier protein]  (cytosol)

3. Butyryl-[acyl-carrier protein]:malonyl-CoA C-acyltransferase(decarboxylating, oxoacyl- and enoyl-reducing), EC 1.3.1.9
   H+ + NADH + But-2-enoyl-[acyl-carrier protein] => NAD + Butyryl-ACP  (cytosol)
   Genes: k141_36052_391_1158

4. 3-hydroxyacyl-[acyl-carrier-protein] dehydratase (n-C4:0), EC 4.2.1.59, 4.2.1.58, 4.2.1.60, 4.2.1.61
   (R)-3-Hydroxyacyl-[acyl-carrier protein] <=> H2O + But-2-enoyl-[acyl-carrier protein]  (cytosol)

5. (3R)-3-Hydroxybutanoyl-[acyl-carrier-protein] hydro-lyase, EC 4.2.1.59, 4.2.1.58, 4.2.1.60, 4.2.1.61
   D-3-Hydroxyhexanoyl-[acp] <=> H2O + (2E)-Hexenoyl-[acp]  (cytosol)

6. Hexanoyl-[acyl-carrier protein]:malonyl-CoA C-acyltransferase(decarboxylating, oxoacyl- and enoyl-reducing), EC 1.3.1.9
   H+ + NADH + (2E)-Hexenoyl-[acp] => NAD + Hexanoyl-ACP  (cytosol)
   Genes: k141_36052_391_1158

7. (3R)-3-Hydroxypalmitoyl-[acyl-carrier-protein] hydro-lyase, EC 4.2.1.59, 4.2.1.58, 4.2.1.60, 4.2.1.61
   R-3-hydroxypalmitoyl-acyl-carrierprotein- <=> H2O + (2E)-Hexadecenoyl-[acp]  (cytosol)

8. Hexadecanoyl-[acyl-carrier protein]:malonyl-CoA C-acyltransferase(decarboxylating, oxoacyl- and enoyl-reducing), EC 1.3.1.9
   H+ + NADH + (2E)-Hexadecenoyl-[acp] => NAD + hexadecanoyl-acp  (cytosol)
   Genes: k141_36052_391_1158

9. trans hexadecenoyl-[acp] reductase, EC 1.3.1.9
   H+ + NADH + (2E)-Hexadecenoyl-[acp] => NAD + Palmitoyl-ACP  (cytosol)
   Genes: k141_36052_391_1158

10. (3R)-3-Hydroxybutanoyl-[acyl-carrier-protein] hydro-lyase, EC 4.2.1.59, 4.2.1.58, 4.2.1.60, 4.2.1.61
   (R)-3-Hydroxyoctanoyl-[acyl-carrier protein] => H2O + (2E)-Octenoyl-[acp]  (cytosol)

11. Octanoyl-[acyl-carrier protein]:malonyl-CoA C-acyltransferase(decarboxylating, oxoacyl- and enoyl-reducing), EC 1.3.1.9
   H+ + NADH + (2E)-Octenoyl-[acp] => NAD + Octanoyl-ACP  (cytosol)
   Genes: k141_36052_391_1158

12. (3R)-3-Hydroxypalmitoyl-[acyl-carrier-protein] hydro-lyase, EC 4.2.1.59, 4.2.1.58, 4.2.1.60, 4.2.1.61
   HMA <=> H2O + (2E)-Tetradecenoyl-[acp]  (cytosol)

13. Tetradecanoyl-[acyl-carrier protein]:malonyl-CoA C-acyltransferase(decarboxylating, oxoacyl- and enoyl-reducing), EC 1.3.1.9
   H+ + NADH + (2E)-Tetradecenoyl-[acp] => NAD + Myristoyl-ACP  (cytosol)
   Genes: k141_36052_391_1158

14. (3R)-3-Hydroxypalmitoyl-[acyl-carrier-protein]:NADP+ oxidoreductase, EC 1.1.1.100
   NADP + R-3-hydroxypalmitoyl-acyl-carrierprotein- <=> H+ + NADPH + 3-oxohexadecanoyl-acp  (cytosol)
   Genes: k141_75612_1238_495

15. (3R)-3-Hydroxyhexanoyl-[acyl-carrier-protein]:NADP+ oxidoreductase, EC 1.1.1.100
   NADP + D-3-Hydroxyhexanoyl-[acp] <=> H+ + NADPH + 3-Oxohexanoyl-[acp]  (cytosol)
   Genes: k141_75612_1238_495

16. (3R)-3-Hydroxydecanoyl-[acyl-carrier-protein]:NADP+ oxidoreductase, EC 1.1.1.100
   H+ + NADPH + 3-oxodecanoyl-acp => NADP + (R)-3-Hydroxydecanoyl-[acyl-carrier protein]  (cytosol)
   Genes: k141_75612_1238_495

17. (3R)-3-Hydroxybutanoyl-[acyl-carrier-protein] hydro-lyase, EC 4.2.1.59, 4.2.1.58, 4.2.1.60, 4.2.1.61
   (R)-3-Hydroxydecanoyl-[acyl-carrier protein] <=> H2O + (2E)-Decenoyl-[acp]  (cytosol)

18. Decanoyl-[acyl-carrier protein]:malonyl-CoA C-acyltransferase(decarboxylating, oxoacyl- and enoyl-reducing), EC 1.3.1.9
   H+ + NADH + (2E)-Decenoyl-[acp] => NAD + Decanoyl-ACP  (cytosol)
   Genes: k141_36052_391_1158

19. (3R)-3-Hydroxybutanoyl-[acyl-carrier protein]:NADP+ oxidoreductase, EC 1.1.1.100
   NADP + (R)-3-Hydroxybutanoyl-[acyl-carrier protein] <=> H+ + NADPH + Acetoacetyl-ACP  (cytosol)
   Genes: k141_75612_1238_495

20. (3R)-3-Hydroxydodecanoyl-[acyl-carrier-protein]:NADP+ oxidoreductase, EC 1.1.1.100
   NADP + D-3-Hydroxydodecanoyl-[acp] <=> H+ + NADPH + 3-oxododecanoyl-acp  (cytosol)
   Genes: k141_75612_1238_495

21. (3R)-3-Hydroxyoctanoyl-[acyl-carrier-protein]:NADP+ oxidoreductase, EC 1.1.1.100
   NADP + (R)-3-Hydroxyoctanoyl-[acyl-carrier protein] <=> H+ + NADPH + 3-oxooctanoyl-acp  (cytosol)
   Genes: k141_75612_1238_495

22. (3R)-3-Hydroxytetradecanoyl-[acyl-carrier-protein]:NADP+ oxidoreductase, EC 1.1.1.100
   NADP + HMA <=> H+ + NADPH + 3-oxotetradecanoyl-acp  (cytosol)
   Genes: k141_75612_1238_495

23. acyl-[acyl-carrier-protein]:NAD+ oxidoreductase, EC 1.3.1.9
   H+ + NADH + trans-2,3-Dehydroacyl-[acyl-carrier protein] => NAD + Acyl-[acyl-carrier protein]  (cytosol)
   Genes: k141_36052_391_1158

24. (3R)-3-Hydroxypalmitoyl-[acyl-carrier protein] hydro-lyase, EC 4.2.1.59, 4.2.1.58, 4.2.1.60, 4.2.1.61
   R-3-hydroxypalmitoyl-acyl-carrierprotein- <=> H2O + 2-Hexadecenoyl-[acyl-carrier protein]  (cytosol)

25. rxn07579, EC 1.3.1.9
   H+ + NADH + (2E)-Octadecenoyl-[acp] => NAD + Stearoyl-[acyl-carrier protein]  (cytosol)
   Genes: k141_36052_391_1158

26. 3-oxoacyl-[acyl-carrier-protein] reductase (n-C12:1), EC 1.1.1.100
   H+ + NADPH + 3-oxo-cis-dodec-5-enoyl-[acyl-carrier protein] <=> NADP + (R)-3-hydroxy-cis-dodec-5-enoyl-[acyl-carrier protein]  (cytosol)
   Genes: k141_75612_1238_495

27. 3-hydroxyacyl-[acyl-carrier-protein] dehydratase (n-C12:1), EC 4.2.1.59, 4.2.1.58, 4.2.1.60, 4.2.1.61
   (R)-3-hydroxy-cis-dodec-5-enoyl-[acyl-carrier protein] => H2O + trans-3-cis-5-dodecenoyl-[acyl-carrier protein]  (cytosol)

28. enoyl-[acyl-carrier-protein] reductase (NADH) (n-C12:1), EC 1.3.1.9
   H+ + NADH + trans-3-cis-5-dodecenoyl-[acyl-carrier protein] <=> NAD + cis-dodec-5-enoyl-[acyl-carrier protein]  (cytosol)
   Genes: k141_36052_391_1158

29. 3-oxoacyl-[acyl-carrier-protein] reductase (n-C14:1), EC 1.1.1.100
   H+ + NADPH + 3-oxo-cis-myristol-7-eoyl-[acyl-carrier protein] <=> NADP + (R)-3-hydroxy-cis-myristol-7-eoyl-[acyl-carrier protein]  (cytosol)
   Genes: k141_75612_1238_495

30. 3-hydroxyacyl-[acyl-carrier-protein] dehydratase (n-C14:1), EC 4.2.1.59, 4.2.1.58, 4.2.1.60, 4.2.1.61
   (R)-3-hydroxy-cis-myristol-7-eoyl-[acyl-carrier protein] => H2O + trans-3-cis-7-myristoleoyl-[acyl-carrier protein]  (cytosol)

31. enoyl-[acyl-carrier-protein] reductase (NADH) (n-C14:1), EC 1.3.1.9
   H+ + NADH + trans-3-cis-7-myristoleoyl-[acyl-carrier protein] <=> NAD + Tetradecenoyl-ACP  (cytosol)
   Genes: k141_36052_391_1158

32. 3-oxoacyl-[acyl-carrier-protein] reductase (n-C16:1), EC 1.1.1.100
   H+ + NADPH + 3-oxo-cis-palm-9-eoyl-[acyl-carrier protein] <=> NADP + (R)-3-hydroxy-cis-palm-9-eoyl-[acyl-carrier protein]  (cytosol)
   Genes: k141_75612_1238_495

33. 3-hydroxyacyl-[acyl-carrier-protein] dehydratase (n-C16:1), EC 4.2.1.59, 4.2.1.58, 4.2.1.60, 4.2.1.61
   (R)-3-hydroxy-cis-palm-9-eoyl-[acyl-carrier protein] => H2O + trans-3-cis-9-palmitoleoyl-[acyl-carrier protein]  (cytosol)

34. enoyl-[acyl-carrier-protein] reductase (NADH) (n-C16:1), EC 1.3.1.9
   H+ + NADH + trans-3-cis-9-palmitoleoyl-[acyl-carrier protein] <=> NAD + Hexadecenoyl-ACP  (cytosol)
   Genes: k141_36052_391_1158

35. 3-oxoacyl-[acyl-carrier-protein] reductase (n-C18:0), EC 1.1.1.100
   H+ + NADPH + 3-Oxooctadecanoyl-[acyl-carrier protein] <=> NADP + R-3-Hydroxyoctadecanoyl-acyl-carrierprotein-  (cytosol)
   Genes: k141_75612_1238_495

36. 3-hydroxyacyl-[acyl-carrier-protein] dehydratase (n-C18:0), EC 4.2.1.59, 4.2.1.58, 4.2.1.60, 4.2.1.61
   R-3-Hydroxyoctadecanoyl-acyl-carrierprotein- => H2O + trans-octadec-2-enoyl-[acyl-carrier protein]  (cytosol)

37. 3-oxoacyl-[acyl-carrier-protein] reductase (n-C18:1), EC 1.1.1.100
   H+ + NADPH + 3-oxo-cis-vacc-11-enoyl-[acyl-carrier protein] <=> NADP + (R)-3-hydroxy-cis-vacc-11-enoyl-[acyl-carrier protein]  (cytosol)
   Genes: k141_75612_1238_495

38. 3-hydroxyacyl-[acyl-carrier-protein] dehydratase (n-C18:1), EC 4.2.1.59, 4.2.1.58, 4.2.1.60, 4.2.1.61
   (R)-3-hydroxy-cis-vacc-11-enoyl-[acyl-carrier protein] => H2O + trans-3-cis-11-vacceoyl-[acyl-carrier protein]  (cytosol)

39. enoyl-[acyl-carrier-protein] reductase (NADH) (n-C18:1), EC 1.3.1.9
   H+ + NADH + trans-3-cis-11-vacceoyl-[acyl-carrier protein] <=> NAD + Octadecenoyl-ACP  (cytosol)
   Genes: k141_36052_391_1158

Genes: k141_36052_391_1158, k141_75612_1238_495

Subsystem: 8-amino-7-oxononanoate biosynthesis IV